Organism: Bos taurus
Category: Metabolic
Propagated by homology from PW036129

Summary
A triglyceride (TG, triacylglycerol, TAG, or triacylglyceride) is an ester derived from glycerol and three fatty acids. Triglycerides are the main constituents of body fat in humans and other animals, as well as vegetable fat. They are also present in the blood to enable the bidirectional transference of adipose fat and blood glucose from the liver, and are a major component of human skin oils. (Wikipedia) De novo biosynthesis of triglycerides is also known as the phosphatidic acid pathway, and it is mainly associated with the liver and adipose tissue. All membrane-localized enzymes are coloured dark green in the image. First, dihydroxyacetone phosphate (or glycerone phosphate) from glycolysis is used by the cytosolic enzyme glycerol-3-phosphate dehydrogenase [NAD(+)] to synthesize sn-glycerol 3-phosphate. Second, the mitochondrial outer membrane enzyme glycerol-3-phosphate acyltransferase esterifies an acyl-group to the sn-1 position of sn-glycerol 3-phosphate to form 1-acyl-sn-glycerol 3-phosphate (lysophosphatidic acid or LPA). The next three steps are localized to the endoplasmic reticulum membrane. The enzyme 1-acyl-sn-glycerol-3-phosphate acyltransferase converts LPA into phosphatidic acid (1,2-diacyl-sn-glycerol 3-phosphate) by esterifying an acyl-group to the sn-2 position of the glycerol backbone. Next, magnesium-dependent phosphatidate phosphatase catalyzes the conversion of phosphatidic acid into diacylglycerol. Last, the enzyme diacylglycerol O-acyltransferase synthesizes triacylglycerol from diacylglycerol and a fatty acyl-CoA.

Proteins
Glycerol-3-phosphate dehydrogenase [NAD(+)], cytoplasmic (GPD1, Q5EA88)

Metabolites
Clupanodonoyl-CoA; Coenzyme A; DG(20:3(8Z,11Z,14Z)/22:5(7Z,10Z,13Z,16Z,19Z)/0:0); Dihomo-γ-Linolenoyl-CoA; Dihydroxyacetone phosphate; Glycerol 3-phosphate; Hydrogen Ion; LysoPA(20:3(8Z,11Z,14Z)/0:0); NAD; NADH; Osbondoyl-CoA; PA(20:3(8Z,11Z,14Z)/22:5(7Z,10Z,13Z,16Z,19Z)); Phosphate; TG(20:3(8Z,11Z,14Z)/22:5(7Z,10Z,13Z,16Z,19Z)/22:5(4Z,7Z,10Z,13Z,16Z)); Water

Reactions among these elements
1. Dihydroxyacetone phosphate + NADH => Glycerol 3-phosphate + NAD; enzyme: Glycerol-3-phosphate dehydrogenase [NAD(+)], cytoplasmic (GPD1)
2. Dihomo-γ-Linolenoyl-CoA + Glycerol 3-phosphate => Coenzyme A + LysoPA(20:3(8Z,11Z,14Z)/0:0); enzyme: Glycerol-3-phosphate acyltransferase (GNPAT)
3. LysoPA(20:3(8Z,11Z,14Z)/0:0) + Clupanodonoyl-CoA => Coenzyme A + PA(20:3(8Z,11Z,14Z)/22:5(7Z,10Z,13Z,16Z,19Z)); enzyme: 1-Acyl-sn-glycerol-3-phosphate acyltransferase (AGPAT1)
4. PA(20:3(8Z,11Z,14Z)/22:5(7Z,10Z,13Z,16Z,19Z)) + Water => DG(20:3(8Z,11Z,14Z)/22:5(7Z,10Z,13Z,16Z,19Z)/0:0) + Phosphate; enzyme: Phosphatidate phosphatase
5. DG(20:3(8Z,11Z,14Z)/22:5(7Z,10Z,13Z,16Z,19Z)/0:0) + Osbondoyl-CoA => TG(20:3(8Z,11Z,14Z)/22:5(7Z,10Z,13Z,16Z,19Z)/22:5(4Z,7Z,10Z,13Z,16Z)) + Coenzyme A; enzyme: Diacylglycerol O-acyltransferase

Pathway: De Novo Triacylglycerol Biosynthesis TG(20:3(8Z,11Z,14Z)/22:5(7Z,10Z,13Z,16Z,19Z)/22:5(4Z,7Z,10Z,13Z,16Z)) (PW162408)